Path2Models BMID000000142810: Polyketide sugar unit biosynthesis
Organism: Thermus thermophilus (strain SG0.5JP17-16)
2 reactions and 2 genes.
The model assigns no subsystems; reactions are grouped by the KEGG pathway of their KEGG reaction, so a group may be only a fragment of its pathway. Arrows are two-way because the pipeline did not curate directions.

reaction | equation | compartment | EC | gene rule | PMID
dTDPglucose 4,6-hydro-lyase | H2O + dTDP-4-dehydro-6-deoxy-alpha-D-glucose <-> dTDP-alpha-D-glucose | intracellular | 4.2.1.46 | Ththe16_0970 | -
dTTP:alpha-D-glucose-1-phosphate thymidylyltransferase | H(+) + diphosphate(3-) + dTDP-alpha-D-glucose <-> H(+) + dTTP(3-) + alpha-D-glucose 1-phosphate(2-) | intracellular | 2.7.7.24, 2.7.7.33 | Ththe16_0167 | -

Genes: Ththe16_0970, Ththe16_0167